One subsystem of Thiobacillus_denitrificans_ATCC_25259_SEED_model (yw595/SEED), a genome-scale metabolic model of Thiobacillus denitrificans ATCC 25259: 4 reactions and 4 genes.

1. ATP:L-aspartate 4-phosphotransferase, EC 2.7.2.4
   ATP + L-Aspartate + H+ <-> ADP + 4-Phospho-L-aspartate  (cytosol)
   Genes: peg.596

2. L-Aspartate-4-semialdehyde:NADP+ oxidoreductase (phosphorylating), EC 1.2.1.11
   NADPH + 4-Phospho-L-aspartate -> NADP + Phosphate + L-Aspartate4-semialdehyde  (cytosol)
   Genes: peg.2016

3. L-Homoserine:NAD+ oxidoreductase, EC 1.1.1.3
   NAD + L-Homoserine <-> NADH + H+ + L-Aspartate4-semialdehyde  (cytosol)
   Genes: peg.229

4. O-Phospho-L-homoserine phospho-lyase (adding water), EC 4.2.99.2
   H2O + O-Phospho-L-homoserine -> Phosphate + H+ + L-Threonine  (cytosol)
   Genes: peg.230

Genes: peg.596, peg.2016, peg.229, peg.230

Subsystem: Threonine and Homoserine Biosynthesis